One subsystem of AGORA2 Escherichia coli p0305293 4, a genome-scale metabolic model of Escherichia coli p0305293 4, version 2.01: 6 reactions and 4 genes.

1. L-ascorbate 6-phosphate lactonase, EC 3.1.1.-
   L-ascorbate-6-phosphate + H2O → 3-keto-L-gulonate-6-phosphate + H+  (cytosol)
   Genes: ECP03052934_RS24765
   MetaNetX MNXR68413

2. galactarate dehydratase, EC 4.2.1.42
   D-Galactarate → 5-Dehydro-4-deoxy-D-glucarate + H2O  (cytosol)
   Genes: ECP03052934_RS19310
   MetaNetX MNXR2498

3. 5-dehydro-4-deoxyglucarate aldolase, EC 4.1.2.20
   5-Dehydro-4-deoxy-D-glucarate → 2-Hydroxy-3-oxopropanoate + Pyruvate  (cytosol)
   Genes: ECP03052934_RS19300
   MetaNetX MNXR2674

4. 2-dehydro-3-deoxyglucarate aldolase (EC 4.1.2.20)
   2-Hydroxy-3-oxopropanoate + Pyruvate ⇌ 2-Dehydro-3-deoxy-D-glucarate  (cytosol)
   Genes: ECP03052934_RS19300
   MetaNetX MNXR6097

5. glucarate dehydratase, EC 4.2.1.40
   D-glucarate(2-) → 5-Dehydro-4-deoxy-D-glucarate + H2O  (cytosol)
   Genes: ECP03052934_RS17035
   MetaNetX MNXR2675

6. D-glucarate hydro-lyase, EC 4.2.1.40
   D-glucarate(2-) → 2-Dehydro-3-deoxy-D-glucarate + H2O  (cytosol)
   Genes: ECP03052934_RS17035
   MetaNetX MNXR17798

Subsystem: Ascorbate and aldarate metabolism